Biosynthesis of amino acids - Bifidobacterium pseudolongum
KEGG pathway bpsp01230
Organism: Bifidobacterium pseudolongum (Prokaryotes > Bacteria > Actinomycetota > Bifidobacterium)
The steps and any description are KEGG's general ones. This genome's genes are matched to them by orthology.
Class: Pathway map

Valine/isoleucine biosynthesis, pyruvate => valine / 2-oxobutanoate => isoleucine (module M00019, complete in this genome)
1) Pyruvate => (S)-2-Acetolactate. (S)-2-Acetolactate + CO2 <=> 2 Pyruvate (R00226, EC 2.2.1.6). Catalysed by acetolactate synthase I/II/III large subunit: AH67_01435; acetolactate synthase I/III small subunit: AH67_01430.
2) (S)-2-Acetolactate <=> 3-Hydroxy-3-methyl-2-oxobutanoic acid (R05071, EC 1.1.1.86). Catalysed by ketol-acid reductoisomerase: AH67_00675.
3) 3-Hydroxy-3-methyl-2-oxobutanoic acid => (R)-2,3-Dihydroxy-3-methylbutanoate. (R)-2,3-Dihydroxy-3-methylbutanoate + NADP+ <=> 3-Hydroxy-3-methyl-2-oxobutanoic acid + NADPH + H+ (R04440, EC 1.1.1.86). Catalysed by ketol-acid reductoisomerase: AH67_00675.
* Alternative to steps 2-3: (S)-2-Acetolactate => (R)-2,3-Dihydroxy-3-methylbutanoate. (R)-2,3-Dihydroxy-3-methylbutanoate + NADP+ <=> (S)-2-Acetolactate + NADPH + H+ (R04439, EC 1.1.1.86). Catalysed by ketol-acid reductoisomerase: AH67_00675.
4) (R)-2,3-Dihydroxy-3-methylbutanoate => 3-Methyl-2-oxobutanoic acid. (R)-2,3-Dihydroxy-3-methylbutanoate <=> 3-Methyl-2-oxobutanoic acid + H2O (R04441, EC 4.2.1.9). Catalysed by dihydroxy-acid dehydratase: AH67_03480.
5) 3-Methyl-2-oxobutanoic acid <=> L-Valine. L-Valine + 2-Oxoglutarate <=> 3-Methyl-2-oxobutanoic acid + L-Glutamate (R01214, EC 2.6.1.42). Catalysed by branched-chain amino acid aminotransferase: AH67_04835.
6) New starting compound: 2-Oxobutanoate => (S)-2-Aceto-2-hydroxybutanoate. Pyruvate + 2-Oxobutanoate <=> (S)-2-Aceto-2-hydroxybutanoate + CO2 (R08648, EC 2.2.1.6). Catalysed by acetolactate synthase I/II/III large subunit: AH67_01435; acetolactate synthase I/III small subunit: AH67_01430.
7) (S)-2-Aceto-2-hydroxybutanoate <=> (R)-3-Hydroxy-3-methyl-2-oxopentanoate (R05069, EC 1.1.1.86). Catalysed by ketol-acid reductoisomerase: AH67_00675.
8) (R)-3-Hydroxy-3-methyl-2-oxopentanoate => (R)-2,3-Dihydroxy-3-methylpentanoate. (R)-2,3-Dihydroxy-3-methylpentanoate + NADP+ <=> (R)-3-Hydroxy-3-methyl-2-oxopentanoate + NADPH + H+ (R05068, EC 1.1.1.86). Catalysed by ketol-acid reductoisomerase: AH67_00675.
9) (R)-2,3-Dihydroxy-3-methylpentanoate => (S)-3-Methyl-2-oxopentanoic acid. (R)-2,3-Dihydroxy-3-methylpentanoate <=> (S)-3-Methyl-2-oxopentanoic acid + H2O (R05070, EC 4.2.1.9). Catalysed by dihydroxy-acid dehydratase: AH67_03480.
10) (S)-3-Methyl-2-oxopentanoic acid <=> L-Isoleucine. L-Isoleucine + 2-Oxoglutarate <=> (S)-3-Methyl-2-oxopentanoic acid + L-Glutamate (R02199, EC 2.6.1.42). Catalysed by branched-chain amino acid aminotransferase: AH67_04835.

Lysine biosynthesis, succinyl-DAP pathway, aspartate => lysine (module M00016, complete in this genome)
1) L-Aspartate => 4-Phospho-L-aspartate. ATP + L-Aspartate <=> ADP + 4-Phospho-L-aspartate (R00480, EC 2.7.2.4). Catalysed by aspartate kinase: AH67_01055.
2) 4-Phospho-L-aspartate => L-Aspartate 4-semialdehyde. L-Aspartate 4-semialdehyde + Orthophosphate + NADP+ <=> 4-Phospho-L-aspartate + NADPH + H+ (R02291, EC 1.2.1.11). Catalysed by aspartate-semialdehyde dehydrogenase: AH67_01065.
3) L-Aspartate 4-semialdehyde => (2S,4S)-4-Hydroxy-2,3,4,5-tetrahydrodipicolinate. L-Aspartate 4-semialdehyde + Pyruvate <=> (2S,4S)-4-Hydroxy-2,3,4,5-tetrahydrodipicolinate + H2O (R10147, EC 4.3.3.7). Catalysed by 4-hydroxy-tetrahydrodipicolinate synthase: AH67_07215.
4) (2S,4S)-4-Hydroxy-2,3,4,5-tetrahydrodipicolinate => 2,3,4,5-Tetrahydrodipicolinate. 2,3,4,5-Tetrahydrodipicolinate + NAD+ + H2O <=> (2S,4S)-4-Hydroxy-2,3,4,5-tetrahydrodipicolinate + NADH + H+ (R04198, EC 1.17.1.8). Catalysed by 4-hydroxy-tetrahydrodipicolinate reductase: AH67_07220. Alternatively: 2,3,4,5-Tetrahydrodipicolinate + NADP+ + H2O <=> (2S,4S)-4-Hydroxy-2,3,4,5-tetrahydrodipicolinate + NADPH + H+ (R04199, EC 1.17.1.8). Catalysed by 4-hydroxy-tetrahydrodipicolinate reductase: AH67_07220.
5) 2,3,4,5-Tetrahydrodipicolinate => N-Succinyl-2-L-amino-6-oxoheptanedioate. Succinyl-CoA + 2,3,4,5-Tetrahydrodipicolinate + H2O <=> CoA + N-Succinyl-2-L-amino-6-oxoheptanedioate (R04365, EC 2.3.1.117). Catalysed by 2,3,4,5-tetrahydropyridine-2,6-dicarboxylate N-succinyltransferase: AH67_02995.
6) N-Succinyl-2-L-amino-6-oxoheptanedioate => N-Succinyl-LL-2,6-diaminoheptanedioate. N-Succinyl-LL-2,6-diaminoheptanedioate + 2-Oxoglutarate <=> N-Succinyl-2-L-amino-6-oxoheptanedioate + L-Glutamate (R04475, EC 2.6.1.17). Catalysed by acetylornithine/N-succinyldiaminopimelate aminotransferase: AH67_03950.
7) N-Succinyl-LL-2,6-diaminoheptanedioate => LL-2,6-Diaminoheptanedioate. N-Succinyl-LL-2,6-diaminoheptanedioate + H2O <=> Succinate + LL-2,6-Diaminoheptanedioate (R02734, EC 3.5.1.18). Catalysed by succinyl-diaminopimelate desuccinylase: AH67_01565.
8) LL-2,6-Diaminoheptanedioate <=> meso-2,6-Diaminoheptanedioate (R02735, EC 5.1.1.7). Catalysed by diaminopimelate epimerase: AH67_06795.
9) meso-2,6-Diaminoheptanedioate => L-Lysine. meso-2,6-Diaminoheptanedioate <=> L-Lysine + CO2 (R00451, EC 4.1.1.20). Catalysed by diaminopimelate decarboxylase: AH67_07705.

Methionine biosynthesis, aspartate => homoserine => methionine (module M00017, complete in this genome)
1) L-Aspartate => 4-Phospho-L-aspartate. Reaction R00480 (AH67_01055), as in step 1 of module M00016.
2) 4-Phospho-L-aspartate => L-Aspartate 4-semialdehyde. Reaction R02291 (AH67_01065), as in step 2 of module M00016.
3) L-Aspartate 4-semialdehyde => L-Homoserine. L-Homoserine + NAD+ <=> L-Aspartate 4-semialdehyde + NADH + H+ (R01773, EC 1.1.1.3). Catalysed by homoserine dehydrogenase: AH67_07700. Alternatively: L-Homoserine + NADP+ <=> L-Aspartate 4-semialdehyde + NADPH + H+ (R01775, EC 1.1.1.3). Catalysed by homoserine dehydrogenase: AH67_07700.
4) L-Homoserine => O-Succinyl-L-homoserine. Succinyl-CoA + L-Homoserine <=> CoA + O-Succinyl-L-homoserine (R01777, EC 2.3.1.46). Catalysed by homoserine O-succinyltransferase/O-acetyltransferase: AH67_07795.
5) O-Succinyl-L-homoserine => L-Cystathionine. O-Succinyl-L-homoserine + L-Cysteine <=> L-Cystathionine + Succinate (R03260, EC 2.5.1.48). Catalysed by cystathionine gamma-synthase: AH67_03190.
6) From the product of step 3: L-Homoserine => O-Phospho-L-homoserine. ATP + L-Homoserine <=> ADP + O-Phospho-L-homoserine (R01771, EC 2.7.1.39). Catalysed by homoserine kinase: AH67_07695.
7) O-Phospho-L-homoserine => L-Cystathionine. Reaction R13363. No gene is listed for this step.
8) L-Cystathionine => L-Homocysteine. L-Cystathionine + H2O <=> L-Homocysteine + Ammonia + Pyruvate (R01286, EC 4.4.1.13). Catalysed by cysteine-S-conjugate beta-lyase: AH67_02400; cysteine-S-conjugate beta-lyase: AH67_05855.
9) L-Homocysteine => L-Methionine. 5-Methyltetrahydropteroyltri-L-glutamate + L-Homocysteine <=> Tetrahydropteroyltri-L-glutamate + L-Methionine (R04405, EC 2.1.1.14). Catalysed by 5-methyltetrahydropteroyltriglutamate--homocysteine methyltransferase: AH67_04775.

Glycolysis, core module involving three-carbon compounds (module M00002, complete in this genome)
1) Glycerone phosphate <=> D-Glyceraldehyde 3-phosphate. D-Glyceraldehyde 3-phosphate <=> Glycerone phosphate (R01015, EC 5.3.1.1). Catalysed by triosephosphate isomerase (TIM): AH67_04625.
2) D-Glyceraldehyde 3-phosphate <=> 3-Phospho-D-glyceroyl phosphate. D-Glyceraldehyde 3-phosphate + Orthophosphate + NAD+ <=> 3-Phospho-D-glyceroyl phosphate + NADH + H+ (R01061, EC 1.2.1.12). Catalysed by glyceraldehyde 3-phosphate dehydrogenase (phosphorylating): AH67_06350.
3) 3-Phospho-D-glyceroyl phosphate <=> 3-Phospho-D-glycerate. ATP + 3-Phospho-D-glycerate <=> ADP + 3-Phospho-D-glyceroyl phosphate (R01512, EC 2.7.2.3). Catalysed by phosphoglycerate kinase: pgk (AH67_04630).
4) 3-Phospho-D-glycerate <=> 2-Phospho-D-glycerate. 2-Phospho-D-glycerate <=> 3-Phospho-D-glycerate (R01518, EC 5.4.2.11). Catalysed by 2,3-bisphosphoglycerate-dependent phosphoglycerate mutase: AH67_02465, AH67_04090.
5) 2-Phospho-D-glycerate <=> Phosphoenolpyruvate. 2-Phospho-D-glycerate <=> Phosphoenolpyruvate + H2O (R00658, EC 4.2.1.11). Catalysed by enolase 1/2/3: eno (AH67_05625).
6) Phosphoenolpyruvate => Pyruvate. ATP + Pyruvate <=> ADP + Phosphoenolpyruvate (R00200, EC 2.7.1.40). Catalysed by pyruvate kinase: AH67_05460.

Ornithine biosynthesis, glutamate => ornithine (module M00028, complete in this genome)
1) L-Glutamate => N-Acetyl-L-glutamate. Acetyl-CoA + L-Glutamate <=> CoA + N-Acetyl-L-glutamate (R00259, EC 2.3.1.1). Catalysed by glutamate N-acetyltransferase / amino-acid N-acetyltransferase: AH67_03940; N-acetylglutamate synthase: AH67_04720.
2) N-Acetyl-L-glutamate => N-Acetyl-L-glutamate 5-phosphate. ATP + N-Acetyl-L-glutamate <=> ADP + N-Acetyl-L-glutamate 5-phosphate (R02649, EC 2.7.2.8). Catalysed by acetylglutamate kinase: AH67_03945.
3) N-Acetyl-L-glutamate 5-phosphate => N-Acetyl-L-glutamate 5-semialdehyde. N-Acetyl-L-glutamate 5-semialdehyde + Orthophosphate + NADP+ <=> N-Acetyl-L-glutamate 5-phosphate + NADPH + H+ (R03443, EC 1.2.1.38). Catalysed by N-acetyl-gamma-glutamyl-phosphate reductase: AH67_03935.
4) N-Acetyl-L-glutamate 5-semialdehyde => N-Acetylornithine. N-Acetylornithine + 2-Oxoglutarate <=> N-Acetyl-L-glutamate 5-semialdehyde + L-Glutamate (R02283, EC 2.6.1.11). Catalysed by acetylornithine/N-succinyldiaminopimelate aminotransferase: AH67_03950.
5) N-Acetylornithine => L-Ornithine. N-Acetylornithine + L-Glutamate <=> L-Ornithine + N-Acetyl-L-glutamate (R02282, EC 2.3.1.35). Catalysed by glutamate N-acetyltransferase / amino-acid N-acetyltransferase: AH67_03940.

Pentose phosphate pathway, non-oxidative phase, fructose-6P => ribose-5P (module M00007, complete in this genome)
1) D-Fructose 6-phosphate + D-Glyceraldehyde 3-phosphate <=> D-Erythrose 4-phosphate + D-Xylulose 5-phosphate (R01067, EC 2.2.1.1). Catalysed by transketolase: AH67_04585.
2) D-Erythrose 4-phosphate + D-Fructose 6-phosphate <=> Sedoheptulose 7-phosphate + D-Glyceraldehyde 3-phosphate. Sedoheptulose 7-phosphate + D-Glyceraldehyde 3-phosphate <=> D-Erythrose 4-phosphate + D-Fructose 6-phosphate (R08575, EC 2.2.1.2). Catalysed by transaldolase: AH67_04590.
3) Sedoheptulose 7-phosphate + D-Glyceraldehyde 3-phosphate <=> D-Ribose 5-phosphate + D-Xylulose 5-phosphate (R01641, EC 2.2.1.1). Catalysed by transketolase: AH67_04585.
4) D-Xylulose 5-phosphate <=> D-Ribulose 5-phosphate. D-Ribulose 5-phosphate <=> D-Xylulose 5-phosphate (R01529, EC 5.1.3.1). Catalysed by ribulose-phosphate 3-epimerase: AH67_04290.
5) D-Ribulose 5-phosphate <=> D-Ribose 5-phosphate. D-Ribose 5-phosphate <=> D-Ribulose 5-phosphate (R01056, EC 5.3.1.6). Catalysed by ribose 5-phosphate isomerase A: AH67_02305.

Serine biosynthesis, glycerate-3P => serine (module M00020, complete in this genome)
1) 3-Phospho-D-glycerate <=> 3-Phosphonooxypyruvate. 3-Phospho-D-glycerate + NAD+ <=> 3-Phosphonooxypyruvate + NADH + H+ (R01513, EC 1.1.1.95). Catalysed by D-3-phosphoglycerate dehydrogenase / 2-oxoglutarate reductase: AH67_06530.
2) 3-Phosphonooxypyruvate <=> O-Phospho-L-serine. O-Phospho-L-serine + 2-Oxoglutarate <=> 3-Phosphonooxypyruvate + L-Glutamate (R04173, EC 2.6.1.52). Catalysed by phosphoserine aminotransferase: AH67_02500.
3) O-Phospho-L-serine => L-Serine. O-Phospho-L-serine + H2O <=> L-Serine + Orthophosphate (R00582, EC 3.1.3.3). Catalysed by phosphoserine phosphatase: AH67_03510.

Citrate cycle, first carbon oxidation, oxaloacetate => 2-oxoglutarate (module M00010, complete in this genome)
1) Oxaloacetate + Acetyl-CoA => Citrate. Citrate + CoA <=> Acetyl-CoA + H2O + Oxaloacetate (R00351, EC 2.3.3.1). Catalysed by citrate synthase: AH67_02985.
2) Citrate => Isocitrate. Citrate <=> cis-Aconitate + H2O (R01325, EC 4.2.1.3). Catalysed by aconitate hydratase: acnA (AH67_06160). Then: Isocitrate <=> cis-Aconitate + H2O (R01900, EC 4.2.1.3). Catalysed by aconitate hydratase: acnA. Alternatively: Citrate <=> Isocitrate (R01324, EC 4.2.1.3). Catalysed by aconitate hydratase: acnA.
3) Isocitrate => 2-Oxoglutarate. Isocitrate + NADP+ <=> Oxalosuccinate + NADPH + H+ (R01899, EC 1.1.1.42). Catalysed by isocitrate dehydrogenase: AH67_04175. Then: Oxalosuccinate <=> 2-Oxoglutarate + CO2 (R00268, EC 1.1.1.42). Catalysed by isocitrate dehydrogenase: AH67_04175. Alternatively: Isocitrate + NADP+ <=> 2-Oxoglutarate + CO2 + NADPH + H+ (R00267, EC 1.1.1.42). Catalysed by isocitrate dehydrogenase: AH67_04175.

Proline biosynthesis, glutamate => proline (module M00015, complete in this genome)
1) L-Glutamate => L-Glutamyl 5-phosphate. ATP + L-Glutamate <=> ADP + L-Glutamyl 5-phosphate (R00239, EC 2.7.2.11). Catalysed by glutamate 5-kinase: AH67_01635.
2) L-Glutamyl 5-phosphate => L-Glutamate 5-semialdehyde. L-Glutamate 5-semialdehyde + Orthophosphate + NADP+ <=> L-Glutamyl 5-phosphate + NADPH + H+ (R03313, EC 1.2.1.41). Catalysed by glutamate-5-semialdehyde dehydrogenase: AH67_04030.
3) L-Glutamate 5-semialdehyde => (S)-1-Pyrroline-5-carboxylate. L-Glutamate 5-semialdehyde <=> (S)-1-Pyrroline-5-carboxylate + H2O (R03314). Non-enzymatic.
4) (S)-1-Pyrroline-5-carboxylate => L-Proline. L-Proline + NADP+ <=> (S)-1-Pyrroline-5-carboxylate + NADPH + H+ (R01251, EC 1.5.1.2). Catalysed by pyrroline-5-carboxylate reductase: AH67_05765.

Arginine biosynthesis, ornithine => arginine (module M00844, complete in this genome)
1) Carbamoyl phosphate + L-Ornithine => L-Citrulline. Carbamoyl phosphate + L-Ornithine <=> Orthophosphate + L-Citrulline (R01398, EC 2.1.3.3). Catalysed by ornithine carbamoyltransferase: AH67_03955.
2) L-Citrulline + L-Aspartate => N-(L-Arginino)succinate. ATP + L-Citrulline + L-Aspartate <=> AMP + Diphosphate + N-(L-Arginino)succinate (R01954, EC 6.3.4.5). Catalysed by argininosuccinate synthase: AH67_03965.
3) N-(L-Arginino)succinate => L-Arginine + Fumarate. N-(L-Arginino)succinate <=> Fumarate + L-Arginine (R01086, EC 4.3.2.1). Catalysed by argininosuccinate lyase: AH67_03970.

Histidine biosynthesis, PRPP => histidine (module M00026, partly present)
1) 5-Phospho-alpha-D-ribose 1-diphosphate => 1-(5-Phospho-D-ribosyl)-ATP. 1-(5-Phospho-D-ribosyl)-ATP + Diphosphate <=> ATP + 5-Phospho-alpha-D-ribose 1-diphosphate (R01071, EC 2.4.2.17). Catalysed by ATP phosphoribosyltransferase: AH67_04300.
2) 1-(5-Phospho-D-ribosyl)-ATP => Phosphoribosyl-AMP. 1-(5-Phospho-D-ribosyl)-ATP + H2O <=> Phosphoribosyl-AMP + Diphosphate (R04035, EC 3.6.1.31). Catalysed by phosphoribosyl-ATP pyrophosphohydrolase: hisE (AH67_04295).
3) Phosphoribosyl-AMP => 5-(5-Phospho-D-ribosylaminoformimino)-1-(5-phosphoribosyl)-imidazole-4-carboxamide. Phosphoribosyl-AMP + H2O <=> 5-(5-Phospho-D-ribosylaminoformimino)-1-(5-phosphoribosyl)-imidazole-4-carboxamide (R04037, EC 3.5.4.19). Catalysed by phosphoribosyl-AMP cyclohydrolase: AH67_04255.
4) 5-(5-Phospho-D-ribosylaminoformimino)-1-(5-phosphoribosyl)-imidazole-4-carboxamide <=> N-(5'-Phospho-D-1'-ribulosylformimino)-5-amino-1-(5''-phospho-D-ribosyl)-4-imidazolecarboxamide (R04640, EC 5.3.1.16). Catalysed by phosphoribosyl isomerase A: AH67_06590.
5) N-(5'-Phospho-D-1'-ribulosylformimino)-5-amino-1-(5''-phospho-D-ribosyl)-4-imidazolecarboxamide => D-erythro-1-(Imidazol-4-yl)glycerol 3-phosphate. N-(5'-Phospho-D-1'-ribulosylformimino)-5-amino-1-(5''-phospho-D-ribosyl)-4-imidazolecarboxamide + L-Glutamine <=> D-erythro-1-(Imidazol-4-yl)glycerol 3-phosphate + 1-(5'-Phosphoribosyl)-5-amino-4-imidazolecarboxamide + L-Glutamate (R04558, EC 4.3.2.10). Catalysed by imidazole glycerol-phosphate synthase subunit HisF: AH67_04250; imidazole glycerol-phosphate synthase subunit HisH: AH67_06595.
6) D-erythro-1-(Imidazol-4-yl)glycerol 3-phosphate => 3-(Imidazol-4-yl)-2-oxopropyl phosphate. D-erythro-1-(Imidazol-4-yl)glycerol 3-phosphate <=> 3-(Imidazol-4-yl)-2-oxopropyl phosphate + H2O (R03457, EC 4.2.1.19). Catalysed by imidazoleglycerol-phosphate dehydratase: AH67_06605.
7) 3-(Imidazol-4-yl)-2-oxopropyl phosphate => L-Histidinol phosphate. L-Histidinol phosphate + 2-Oxoglutarate <=> 3-(Imidazol-4-yl)-2-oxopropyl phosphate + L-Glutamate (R03243, EC 2.6.1.9). Catalysed by histidinol-phosphate aminotransferase: AH67_06610.
8) L-Histidinol phosphate => L-Histidinol. Reaction R03013. No gene is listed for this step.
9) L-Histidinol => L-Histidinal. L-Histidinol + NAD+ <=> L-Histidinal + NADH + H+ (R03012, EC 1.1.1.23). Catalysed by histidinol dehydrogenase: AH67_06615.
10) L-Histidinal => L-Histidine. L-Histidinal + H2O + NAD+ <=> L-Histidine + NADH + H+ (R01163, EC 1.1.1.23). Catalysed by histidinol dehydrogenase: AH67_06615.

Shikimate pathway, phosphoenolpyruvate + erythrose-4P => chorismate (module M00022, partly present)
1) Phosphoenolpyruvate + D-Erythrose 4-phosphate => 2-Dehydro-3-deoxy-D-arabino-heptonate 7-phosphate. Phosphoenolpyruvate + D-Erythrose 4-phosphate + H2O <=> 2-Dehydro-3-deoxy-D-arabino-heptonate 7-phosphate + Orthophosphate (R01826, EC 2.5.1.54). Catalysed by 3-deoxy-7-phosphoheptulonate synthase: AH67_01820, AH67_01830.
2) 2-Dehydro-3-deoxy-D-arabino-heptonate 7-phosphate => 3-Dehydroquinate. 2-Dehydro-3-deoxy-D-arabino-heptonate 7-phosphate <=> 3-Dehydroquinate + Orthophosphate (R03083, EC 4.2.3.4). Catalysed by shikimate kinase / 3-dehydroquinate synthase: AH67_04985.
3) 3-Dehydroquinate => 3-Dehydroshikimate. 3-Dehydroquinate <=> 3-Dehydroshikimate + H2O (R03084, EC 4.2.1.10). Catalysed by 3-dehydroquinate dehydratase II: AH67_04980.
4) 3-Dehydroshikimate => Shikimate. Reaction R02413. No gene is listed for this step.
5) Shikimate => Shikimate 3-phosphate. ATP + Shikimate <=> ADP + Shikimate 3-phosphate (R02412, EC 2.7.1.71). Catalysed by shikimate kinase / 3-dehydroquinate synthase: AH67_04985.
6) Shikimate 3-phosphate => 5-O-(1-Carboxyvinyl)-3-phosphoshikimate. Phosphoenolpyruvate + Shikimate 3-phosphate <=> Orthophosphate + 5-O-(1-Carboxyvinyl)-3-phosphoshikimate (R03460, EC 2.5.1.19). Catalysed by 3-phosphoshikimate 1-carboxyvinyltransferase: AH67_05130.
7) 5-O-(1-Carboxyvinyl)-3-phosphoshikimate => Chorismate. 5-O-(1-Carboxyvinyl)-3-phosphoshikimate <=> Chorismate + Orthophosphate (R01714, EC 4.2.3.5). Catalysed by chorismate synthase: AH67_04990.

Phenylalanine biosynthesis, chorismate => phenylpyruvate => phenylalanine (module M00024, partly present)
1) Chorismate <=> Prephenate (R01715, EC 5.4.99.5). Catalysed by chorismate mutase: AH67_07880; chorismate mutase / prephenate dehydratase: AH67_06295.
2) Prephenate => Phenylpyruvate. Prephenate <=> Phenylpyruvate + H2O + CO2 (R01373, EC 4.2.1.51). Catalysed by chorismate mutase / prephenate dehydratase: AH67_06295.
3) Phenylpyruvate => L-Phenylalanine. L-Phenylalanine + 2-Oxoglutarate <=> Phenylpyruvate + L-Glutamate (R00694, EC 2.6.1.1, 2.6.1.9). Catalysed by aspartate aminotransferase: AH67_01640; histidinol-phosphate aminotransferase: AH67_06610; aspartate aminotransferase: AH67_01305.

Tyrosine biosynthesis, chorismate => HPP => tyrosine (module M00025, partly present)
1) Chorismate => Prephenate. Reaction R01715 (AH67_07880, AH67_06295), as in step 1 of module M00024.
2) Prephenate => 3-(4-Hydroxyphenyl)pyruvate. Prephenate + NAD+ <=> 3-(4-Hydroxyphenyl)pyruvate + CO2 + NADH + H+ (R01728, EC 1.3.1.12). Catalysed by prephenate dehydrogenase: AH67_06290.
3) 3-(4-Hydroxyphenyl)pyruvate => L-Tyrosine. L-Tyrosine + 2-Oxoglutarate <=> 3-(4-Hydroxyphenyl)pyruvate + L-Glutamate (R00734, EC 2.6.1.1, 2.6.1.9). Catalysed by aspartate aminotransferase: AH67_01640; histidinol-phosphate aminotransferase: AH67_06610; aspartate aminotransferase: AH67_01305.

Isoleucine biosynthesis, pyruvate => 2-oxobutanoate (module M00535, partly present)
1) Pyruvate => (R)-2-Methylmalate. Reaction R07399. No gene is listed for this step.
2) (R)-2-Methylmalate => 2-Methylmaleate. (R)-2-Methylmalate <=> 2-Methylmaleate + H2O (R03896, EC 4.2.1.35). Catalysed by 3-isopropylmalate/(R)-2-methylmalate dehydratase large subunit: AH67_01235; 3-isopropylmalate/(R)-2-methylmalate dehydratase small subunit: AH67_01240.
3) 2-Methylmaleate => D-erythro-3-Methylmalate. 2-Methylmaleate + H2O <=> D-erythro-3-Methylmalate (R03898, EC 4.2.1.35). Catalysed by 3-isopropylmalate/(R)-2-methylmalate dehydratase large subunit: AH67_01235; 3-isopropylmalate/(R)-2-methylmalate dehydratase small subunit: AH67_01240.
4) D-erythro-3-Methylmalate => 2-Oxobutanoate. 2-Oxobutanoate + CO2 + NADH + H+ <=> D-erythro-3-Methylmalate + NAD+ (R00994, EC 1.1.1.85). Catalysed by 3-isopropylmalate dehydrogenase: AH67_07380.

Cysteine biosynthesis, methionine => cysteine (module M00609, partly present)
1) L-Methionine => S-Adenosyl-L-methionine. Orthophosphate + Diphosphate + S-Adenosyl-L-methionine <=> ATP + L-Methionine + H2O (R00177, EC 2.5.1.6). Catalysed by S-adenosylmethionine synthetase: AH67_03490.
2) S-Adenosyl-L-methionine => S-Adenosyl-L-homocysteine. Reaction R10404. No gene is listed for this step.
3) S-Adenosyl-L-homocysteine => S-Ribosyl-L-homocysteine. S-Adenosyl-L-homocysteine + H2O <=> S-Ribosyl-L-homocysteine + Adenine (R00194, EC 3.2.2.9). Catalysed by adenosylhomocysteine nucleosidase: AH67_01835.
4) S-Ribosyl-L-homocysteine => L-Homocysteine. S-Ribosyl-L-homocysteine <=> (S)-4,5-Dihydroxypentane-2,3-dione + L-Homocysteine (R01291, EC 4.4.1.21). Catalysed by S-ribosylhomocysteine lyase: AH67_03215.
5) L-Homocysteine => L-Cystathionine. Reaction R10305. No gene is listed for this step.
6) L-Cystathionine => L-Cysteine. Reaction R01001. No gene is listed for this step.

Further reactions
* L-Threonine => 2-Oxobutanoate. L-Threonine <=> 2-Oxobutanoate + Ammonia (R00996, EC 4.3.1.19). Catalysed by threonine dehydratase: AH67_08490.
* Chorismate => Anthranilate. Chorismate + Ammonia <=> Anthranilate + Pyruvate + H2O (R00985, EC 4.1.3.27). Catalysed by anthranilate synthase component I: AH67_04260.
* Chorismate => Anthranilate. Chorismate + L-Glutamine <=> Anthranilate + Pyruvate + L-Glutamate (R00986, EC 4.1.3.27). Catalysed by anthranilate synthase component I: AH67_04260.
* Anthranilate => N-(5-Phospho-D-ribosyl)anthranilate. N-(5-Phospho-D-ribosyl)anthranilate + Diphosphate <=> Anthranilate + 5-Phospho-alpha-D-ribose 1-diphosphate (R01073, EC 2.4.2.18). Catalysed by anthranilate phosphoribosyltransferase: AH67_06045.
* N-(5-Phospho-D-ribosyl)anthranilate <=> 1-(2-Carboxyphenylamino)-1-deoxy-D-ribulose 5-phosphate (R03509, EC 5.3.1.24). Catalysed by phosphoribosyl isomerase A: AH67_06590.
* Indoleglycerol phosphate => L-Tryptophan. L-Serine + Indoleglycerol phosphate <=> L-Tryptophan + D-Glyceraldehyde 3-phosphate + H2O (R02722, EC 4.2.1.20). Catalysed by tryptophan synthase alpha chain: AH67_04280; tryptophan synthase beta chain: AH67_04275.
* O-Phospho-L-homoserine => L-Threonine. O-Phospho-L-homoserine + H2O <=> L-Threonine + Orthophosphate (R01466, EC 4.2.3.1). Catalysed by threonine synthase: AH67_04025.
* D-Fructose 1,6-bisphosphate <=> D-Glyceraldehyde 3-phosphate. D-Fructose 1,6-bisphosphate <=> Glycerone phosphate + D-Glyceraldehyde 3-phosphate (R01068, EC 4.1.2.13). Catalysed by fructose-bisphosphate aldolase, class II: AH67_00625.
* L-Arogenate => L-Phenylalanine. L-Arogenate <=> L-Phenylalanine + H2O + CO2 (R00691, EC 4.2.1.51). Catalysed by chorismate mutase / prephenate dehydratase: AH67_06295.
* L-Serine => O-Acetyl-L-serine. L-Serine + Acetyl-CoA <=> O-Acetyl-L-serine + CoA (R00586, EC 2.3.1.30). Catalysed by serine O-acetyltransferase: AH67_07540.
* L-Serine + L-Homocysteine => L-Cystathionine. L-Serine + L-Homocysteine <=> L-Cystathionine + H2O (R01290, EC 4.2.1.22). Catalysed by cystathionine beta-synthase: AH67_03185.
* D-Ribose 5-phosphate => 5-Phospho-alpha-D-ribose 1-diphosphate. ATP + D-Ribose 5-phosphate <=> AMP + 5-Phospho-alpha-D-ribose 1-diphosphate (R01049, EC 2.7.6.1). Catalysed by ribose-phosphate pyrophosphokinase: AH67_04045, AH67_08050.
* 3-Methyl-2-oxobutanoic acid => alpha-Isopropylmalate. alpha-Isopropylmalate + CoA <=> Acetyl-CoA + 3-Methyl-2-oxobutanoic acid + H2O (R01213, EC 2.3.3.13). Catalysed by 2-isopropylmalate synthase: AH67_01075.
* alpha-Isopropylmalate => (2R,3S)-3-Isopropylmalate. (2R,3S)-3-Isopropylmalate <=> alpha-Isopropylmalate (R10170, EC 4.2.1.33). Catalysed by 3-isopropylmalate/(R)-2-methylmalate dehydratase large subunit: AH67_01235; 3-isopropylmalate/(R)-2-methylmalate dehydratase small subunit: AH67_01240.
* (2R,3S)-3-Isopropylmalate => 4-Methyl-2-oxopentanoate. (2R,3S)-3-Isopropylmalate + NAD+ <=> 4-Methyl-2-oxopentanoate + CO2 + NADH + H+ (R10052, EC 1.1.1.85). Catalysed by 3-isopropylmalate dehydrogenase: AH67_07380.
* L-Aspartate <=> Oxaloacetate. L-Aspartate + 2-Oxoglutarate <=> Oxaloacetate + L-Glutamate (R00355, EC 2.6.1.1). Catalysed by aspartate aminotransferase: AH67_01640; aspartate aminotransferase: AH67_01305.
* L-Glutamate => L-Glutamine. ATP + L-Glutamate + Ammonia <=> ADP + Orthophosphate + L-Glutamine (R00253, EC 6.3.1.2). Catalysed by glutamine synthetase: AH67_03825, AH67_06580.
* L-Glutamine => L-Glutamate. 2 L-Glutamate + NADP+ <=> L-Glutamine + 2-Oxoglutarate + NADPH + H+ (R00114, EC 1.4.1.13). Catalysed by glutamate synthase (NADPH) large chain: AH67_04810; glutamate synthase (NADPH) small chain: gltD (AH67_04805).
* L-Threonine <=> Glycine. L-Threonine <=> Glycine + Acetaldehyde (R00751, EC 4.1.2.48). Catalysed by threonine aldolase: AH67_03405.
* L-Serine => Pyruvate. L-Serine <=> Pyruvate + Ammonia (R00220, EC 4.3.1.17, 4.3.1.19). Catalysed by L-serine dehydratase: AH67_05595; threonine dehydratase: AH67_08490.
* 2-Oxoglutarate <=> L-Glutamate. L-Alanine + 2-Oxoglutarate <=> Pyruvate + L-Glutamate (R00258, EC 2.6.1.2). Catalysed by alanine-synthesizing transaminase: AH67_03785, AH67_04605.
* (S)-1-Pyrroline-5-carboxylate => L-Proline. L-Proline + NAD+ <=> (S)-1-Pyrroline-5-carboxylate + NADH + H+ (R01248, EC 1.5.1.2). Catalysed by pyrroline-5-carboxylate reductase: AH67_05765.
* L-Histidinol => L-Histidine. L-Histidinol + 2 NAD+ + H2O <=> L-Histidine + 2 NADH + 2 H+ (R01158, EC 1.1.1.23). Catalysed by histidinol dehydrogenase: AH67_06615.
* L-Leucine <=> 4-Methyl-2-oxopentanoate. L-Leucine + 2-Oxoglutarate <=> 4-Methyl-2-oxopentanoate + L-Glutamate (R01090, EC 2.6.1.42). Catalysed by branched-chain amino acid aminotransferase: AH67_04835.

Modules complete in this genome
* Valine/isoleucine biosynthesis, pyruvate => valine / 2-oxobutanoate => isoleucine (M00019)
* Serine biosynthesis, glycerate-3P => serine (M00020)
* Ornithine biosynthesis, glutamate => ornithine (M00028)
* Citrate cycle, first carbon oxidation, oxaloacetate => 2-oxoglutarate (M00010)
* Glycolysis, core module involving three-carbon compounds (M00002)
* PRPP biosynthesis, ribose-5P => PRPP (M00005)
* Pentose phosphate pathway, non-oxidative phase, fructose-6P => ribose-5P (M00007)
* Proline biosynthesis, glutamate => proline (M00015)
* Lysine biosynthesis, succinyl-DAP pathway, aspartate => lysine (M00016)
* Methionine biosynthesis, aspartate => homoserine => methionine (M00017)
* Threonine biosynthesis, aspartate => homoserine => threonine (M00018)
* Isoleucine biosynthesis, threonine => 2-oxobutanoate => isoleucine (M00570)
* Leucine biosynthesis, 2-oxoisovalerate => 2-oxoisocaproate (M00432)
* Arginine biosynthesis, ornithine => arginine (M00844)
